ROS detoxification in Escherichia coli 07798
Subsystem of AGORA2 Escherichia coli 07798, a genome-scale metabolic model of Escherichia coli 07798, version 2.01. It holds 3 reactions and 9 genes.

- 2 H+ + 2 superoxide => Hydrogen peroxide + O2 in the cytosol. Superoxide Dismutase (EC 1.15.1.1), encoded by BE42_RS02425 or (BE42_RS12990 or WP_000007283.1) or (BE42_RS17045 or BE42_RS13030) or WP_001298528.1. KEGG R00275; MetaNetX MNXR104498.
- Hydrogen peroxide + Reduced thioredoxin => 2 H2O + Oxidized thioredoxin in the cytosol. hydrogen peroxide reductase (thioredoxin) (EC 1.11.1.7), encoded by BE42_RS03000. MetaNetX MNXR84323.
- 2 Hydrogen peroxide => 2 H2O + O2 in the cytosol. Hydrogen-Peroxide:Hydrogen-Peroxide Oxidoreductase Ec:1.11.1.6, encoded by (BE42_RS12645 or BE42_RS02205) or (BE42_RS12645 or BE42_RS02205). MetaNetX MNXR1045.

Genes: BE42_RS02425, BE42_RS12990, WP_000007283.1, BE42_RS17045, BE42_RS13030, WP_001298528.1, BE42_RS03000, BE42_RS12645, BE42_RS02205